4-hydroxybenzoate biosynthesis I (eukaryotes) in Enterobacter hormaechei
Subsystem of Enterobacter-Hormaechei (paromita98/RECONSTRUCTION-OF-GENOME-SCALE-METABOLIC-MODEL), a genome-scale metabolic model of Enterobacter hormaechei. It holds 14 reactions and 11 genes.

reaction | equation | compartment | EC | gene rule | PMID
rxn00483_c0: L-Tryptophan:2-oxoglutarate aminotransferase | 2-Oxoglutarate + L-Tryptophan ⇌ L-Glutamate + Indolepyruvate | cytosol | 2.6.1.1, 2.6.1.57, 2.6.1.27 | NZ_CP035385_1_1581564_1580377 or NZ_CP035385_1_326841_328031 | -
rxn01947_c0: 5-Hydroxy-L-tryptophan:2-oxoglutarate aminotransferase | 2-Oxoglutarate + 5-Hydroxy-L-tryptophan ⇌ L-Glutamate + 5-Hydroxyindolepyruvate | cytosol | 2.6.1.1, 2.6.1.57, 2.6.1.27 | NZ_CP035385_1_1581564_1580377 or NZ_CP035385_1_326841_328031 | -
rxn01447_c0: Indolelactate:NAD+ oxidoreductase | NAD + Indolelactate ⇌ H+ + NADH + Indolepyruvate | cytosol | 1.1.1.110, 1.1.1.222 | NZ_CP035385_1_2204363_2203386 | -
rxn00957_c0: 4-hydroxybenzaldehyde:NAD+ oxidoreductase | H2O + NAD + p-Hydroxybenzaldehyde ⇌ 2 H+ + NADH + 4-Hydroxybenzoate | cytosol | 1.2.1.28 | NZ_CP035385_1_1187028_1185559 or NZ_CP035385_1_2208910_2210385 or NZ_CP035385_1_2338123_2339532 or NZ_CP035385_1_3870163_3868730 or NZ_CP035385_1_4301117_4299681 or NZ_CP035385_1_4646031_4644496 or NZ_CP035385_1_571701_573122 or NZ_CP035385_1_590638_589175 | -
rxn00997_c0: Phenyllactate:NAD+ oxidoreductase | NAD + PLCT ⇌ H+ + NADH + Phenylpyruvate | cytosol | 1.1.1.110, 1.1.1.222 | NZ_CP035385_1_2204363_2203386 | -
rxn00998_c0: Phenyllactate:NADP+ oxidoreductase | NADP + PLCT ⇌ H+ + NADPH + Phenylpyruvate | cytosol | 1.1.1.110, 1.1.1.222 | NZ_CP035385_1_2204363_2203386 | -
rxn02392_c0: 4-hydroxyphenyllactate:NAD+ oxidoreductase | NAD + HPL ⇌ H+ + NADH + p-hydroxyphenylpyruvate | cytosol | 1.1.1.110, 1.1.1.222 | NZ_CP035385_1_2204363_2203386 | -
rxn02393_c0: (R)-3-(4-hydroxyphenyl)lactate:NAD+ 2-oxidoreductase | NAD + (R)-3-(4-Hydroxyphenyl)lactate ⇌ H+ + NADH + p-hydroxyphenylpyruvate | cytosol | 1.1.1.110, 1.1.1.222 | NZ_CP035385_1_2204363_2203386 | -
rxn02394_c0: 4-Hydroxyphenyllactate:NADP+ oxidoreductase | NADP + HPL ⇌ H+ + NADPH + p-hydroxyphenylpyruvate | cytosol | 1.1.1.110, 1.1.1.222 | NZ_CP035385_1_2204363_2203386 | -
rxn02395_c0: (R)-3-(4-hydroxyphenyl)lactate:NADP+ 2-oxidoreductase | NADP + (R)-3-(4-Hydroxyphenyl)lactate ⇌ H+ + NADPH + p-hydroxyphenylpyruvate | cytosol | 1.1.1.110, 1.1.1.222 | NZ_CP035385_1_2204363_2203386 | -
rxn07482_c0: 3-hydroxybenzaldehyde:NAD+ oxidoreductase | H2O + NAD + 3-Hydroxybenzaldehyde ⇌ 2 H+ + NADH + 3-Hydroxybenzoate | cytosol | 1.2.1.28 | NZ_CP035385_1_1187028_1185559 or NZ_CP035385_1_2208910_2210385 or NZ_CP035385_1_2338123_2339532 or NZ_CP035385_1_3870163_3868730 or NZ_CP035385_1_4301117_4299681 or NZ_CP035385_1_4646031_4644496 or NZ_CP035385_1_571701_573122 or NZ_CP035385_1_590638_589175 | -
rxn07603_c0: (E)-cinnamoyl-CoA:(R)-phenyllactate CoA-transferase | H+ + PLCT + Cinnamoyl-CoA → (E)-Cinnamate + (R)-Phenyllactyl-CoA | cytosol | 2.8.3.17 | - | -
rxn43343_c0: 3-(aryl)acryloyl-CoA:(R)-3-(aryl)lactate CoA-transferase | Indolelactate + (E)-3-(indol-3-yl)acryloyl-CoA ⇌ (R)-3-(indol-3-yl)lactoyl-CoA + (2E)-3-(1H-indol-3-yl)prop-2-enoate | cytosol | 2.8.3.17 | - | -
rxn46948_c0: 3-(aryl)acryloyl-CoA:(R)-3-(aryl)lactate CoA-transferase | (R)-3-(4-Hydroxyphenyl)lactate + 4-Coumaroyl-CoA ⇌ 4-Coumarate + (2R)-2-hydroxy-3-(4-hydroxyphenyl)propanoyl-CoA | cytosol | 2.8.3.17 | - | -

Genes: NZ_CP035385_1_1581564_1580377, NZ_CP035385_1_326841_328031, NZ_CP035385_1_1187028_1185559, NZ_CP035385_1_2208910_2210385, NZ_CP035385_1_2338123_2339532, NZ_CP035385_1_3870163_3868730, NZ_CP035385_1_4301117_4299681, NZ_CP035385_1_4646031_4644496, NZ_CP035385_1_571701_573122, NZ_CP035385_1_590638_589175, NZ_CP035385_1_2204363_2203386